Pathway: Carbon metabolism - Methanosarcina horonobensis
KEGG pathway mhor01200
Organism: Methanosarcina horonobensis (Prokaryotes > Archaea > Methanobacteriota > Methanosarcina)
Derived from the reference map by orthology, which does not show that the pathway is active here.
Class: Pathway map

Carbon metabolism is the most basic aspect of life. This map presents an overall view of central carbon metabolism, where the number of carbons is shown for each compound denoted by a circle, excluding a cofactor (CoA, CoM, THF, or THMPT) that is replaced by an asterisk. The map contains carbon utilization pathways of glycolysis (map00010), pentose phosphate pathway (map00030), and citrate cycle (map00020), and six known carbon fixation pathways (map00710 and map00720) as well as some pathways of methane metabolism (map00680). The six carbon fixation pathways are: (1) reductive pentose phosphate cycle (Calvin cycle) in plants and cyanobacteria that perform oxygenic photosynthesis, (2) reductive citrate cycle in photosynthetic green sulfur bacteria and some chemolithoautotrophs, (3) 3-hydroxypropionate bi-cycle in photosynthetic green nonsulfur bacteria, two variants of 4-hydroxybutyrate pathways in Crenarchaeota called (4) hydroxypropionate-hydroxybutyrate cycle and (5) dicarboxylate-hydroxybutyrate cycle, and (6) reductive acetyl-CoA pathway in methanogenic bacteria.

[Methanogenesis, CO2 => methane (module M00567, complete in this genome)]
Step 1: CO2 <=> Formylmethanofuran. Formylmethanofuran + 2 Oxidized ferredoxin + H2O <=> Methanofuran + 2 Reduced ferredoxin + CO2 + 2 H+ (R03015, EC 1.2.7.12). Catalysed by formylmethanofuran dehydrogenase subunit A: MSHOH_3384, MSHOH_3823; formylmethanofuran dehydrogenase subunit B: MSHOH_1416, MSHOH_3383, MSHOH_3820; formylmethanofuran dehydrogenase subunit C: MSHOH_3385, MSHOH_3822; formylmethanofuran dehydrogenase subunit D: MSHOH_1415, MSHOH_3382, MSHOH_3821; 4Fe-4S ferredoxin: MSHOH_1420, MSHOH_3824; 4Fe-4S ferredoxin: MSHOH_1417, MSHOH_3551; formylmethanofuran dehydrogenase subunit E: MSHOH_0039, MSHOH_3787, MSHOH_3825.
Step 2: Formylmethanofuran => 5-Formyl-5,6,7,8-tetrahydromethanopterin. Formylmethanofuran + 5,6,7,8-Tetrahydromethanopterin <=> Methanofuran + 5-Formyl-5,6,7,8-tetrahydromethanopterin (R03390, EC 2.3.1.101). Catalysed by formylmethanofuran--tetrahydromethanopterin N-formyltransferase: MSHOH_4088.
Step 3: 5-Formyl-5,6,7,8-tetrahydromethanopterin <=> 5,10-Methenyltetrahydromethanopterin. 5,10-Methenyltetrahydromethanopterin + H2O <=> 5-Formyl-5,6,7,8-tetrahydromethanopterin + H+ (R03464, EC 3.5.4.27). Catalysed by methenyltetrahydromethanopterin cyclohydrolase: MSHOH_2598.
Step 4: 5,10-Methenyltetrahydromethanopterin => 5,10-Methylenetetrahydromethanopterin. 5,10-Methylenetetrahydromethanopterin + Coenzyme F420 + H+ <=> 5,10-Methenyltetrahydromethanopterin + Reduced coenzyme F420 (R04456, EC 1.5.98.1). Catalysed by methylenetetrahydromethanopterin dehydrogenase: MSHOH_0247.
Step 5: 5,10-Methylenetetrahydromethanopterin => 5-Methyl-5,6,7,8-tetrahydromethanopterin. 5,10-Methylenetetrahydromethanopterin + Reduced coenzyme F420 <=> 5-Methyl-5,6,7,8-tetrahydromethanopterin + Coenzyme F420 (R04464, EC 1.5.98.2). Catalysed by 5,10-methylenetetrahydromethanopterin reductase: MSHOH_0799.
Step 6: 5-Methyl-5,6,7,8-tetrahydromethanopterin + Coenzyme M => 2-(Methylthio)ethanesulfonate. 5-Methyl-5,6,7,8-tetrahydromethanopterin + Coenzyme M + 2 Sodium cation(side 1) <=> 5,6,7,8-Tetrahydromethanopterin + 2-(Methylthio)ethanesulfonate + 2 Sodium cation(side 2) (R04347, EC 7.2.1.4). Catalysed by tetrahydromethanopterin S-methyltransferase subunit A: MSHOH_1015, MSHOH_1254, MSHOH_3855; tetrahydromethanopterin S-methyltransferase subunit B: MSHOH_3854; tetrahydromethanopterin S-methyltransferase subunit C: MSHOH_3853; tetrahydromethanopterin S-methyltransferase subunit D: MSHOH_3852; tetrahydromethanopterin S-methyltransferase subunit E: MSHOH_3851; tetrahydromethanopterin S-methyltransferase subunit F: MSHOH_3856; tetrahydromethanopterin S-methyltransferase subunit G: MSHOH_3857; tetrahydromethanopterin S-methyltransferase subunit H: MSHOH_1253, MSHOH_3858.
Step 7: 2-(Methylthio)ethanesulfonate + Coenzyme B => Methane + Coenzyme M 7-mercaptoheptanoylthreonine-phosphate heterodisulfide. Coenzyme B + 2-(Methylthio)ethanesulfonate <=> Coenzyme M 7-mercaptoheptanoylthreonine-phosphate heterodisulfide + Methane (R04541, EC 2.8.4.1). Catalysed by methyl-coenzyme M reductase alpha subunit: MSHOH_0084; methyl-coenzyme M reductase beta subunit: MSHOH_0080; methyl-coenzyme M reductase gamma subunit: MSHOH_0083.
Step 8: Coenzyme M 7-mercaptoheptanoylthreonine-phosphate heterodisulfide => Coenzyme B + Coenzyme M. Coenzyme B + Coenzyme M + 2 Oxidized ferredoxin <=> Coenzyme M 7-mercaptoheptanoylthreonine-phosphate heterodisulfide + 2 Reduced ferredoxin + 2 H+ (R11931, EC 1.8.7.3). Catalysed by heterodisulfide reductase subunit A2: MSHOH_1419, MSHOH_1797; heterodisulfide reductase subunit B2: MSHOH_0417, MSHOH_1798; heterodisulfide reductase subunit C2: MSHOH_0418, MSHOH_1799; heterodisulfide reductase subunit A1: MSHOH_1117; heterodisulfide reductase subunit B1: MSHOH_1119; heterodisulfide reductase subunit C1: MSHOH_1118. Alternatively: Coenzyme M 7-mercaptoheptanoylthreonine-phosphate heterodisulfide + Dihydromethanophenazine <=> Coenzyme B + Coenzyme M + Methanophenazine (R04540, EC 1.8.98.1). Catalysed by heterodisulfide reductase subunit D: MSHOH_3536; heterodisulfide reductase subunit E: MSHOH_3537. Alternatively: Coenzyme B + Coenzyme M + 2 Coenzyme F420 + 2 Reduced ferredoxin + 2 H+ <=> Coenzyme M 7-mercaptoheptanoylthreonine-phosphate heterodisulfide + 2 Reduced coenzyme F420 + 2 Oxidized ferredoxin (R11928, EC 1.8.98.4). Catalysed by heterodisulfide reductase subunit A2: MSHOH_1419, MSHOH_1797; heterodisulfide reductase subunit B2: MSHOH_0417, MSHOH_1798; heterodisulfide reductase subunit C2: MSHOH_0418, MSHOH_1799. Alternatively: Coenzyme B + Coenzyme M + 2 Reduced ferredoxin + 2 H+ <=> Coenzyme M 7-mercaptoheptanoylthreonine-phosphate heterodisulfide + 2 Oxidized ferredoxin + 2 Hydrogen (R11943, EC 1.8.98.5). Catalysed by heterodisulfide reductase subunit A2: MSHOH_1419, MSHOH_1797; heterodisulfide reductase subunit B2: MSHOH_0417, MSHOH_1798; heterodisulfide reductase subunit C2: MSHOH_0418, MSHOH_1799; F420-non-reducing hydrogenase iron-sulfur subunit: MSHOH_1796. Alternatively: Coenzyme B + Coenzyme M + 2 Reduced ferredoxin + 2 CO2 + 2 H+ <=> Coenzyme M 7-mercaptoheptanoylthreonine-phosphate heterodisulfide + 2 Oxidized ferredoxin + 2 Formate (R11944, EC 1.8.98.6). Catalysed by formate dehydrogenase (coenzyme F420) beta subunit: MSHOH_1795; heterodisulfide reductase subunit A2: MSHOH_1419, MSHOH_1797; heterodisulfide reductase subunit B2: MSHOH_0417, MSHOH_1798; heterodisulfide reductase subunit C2: MSHOH_0418, MSHOH_1799; F420-non-reducing hydrogenase iron-sulfur subunit: MSHOH_1796; formate dehydrogenase (coenzyme F420) alpha subunit: MSHOH_1794.

[Methanogenesis, acetate => methane (module M00357, complete in this genome)]
Step 1: Acetate <=> Acetyl phosphate. ATP + Acetate <=> ADP + Acetyl phosphate (R00315, EC 2.7.2.1). Catalysed by acetate kinase: MSHOH_0944, MSHOH_0945.
Step 2: Acetyl phosphate <=> Acetyl-CoA. Acetyl-CoA + Orthophosphate <=> CoA + Acetyl phosphate (R00230, EC 2.3.1.8). Catalysed by phosphate acetyltransferase: MSHOH_0943.
Alternative to steps 1-2: Acetate => Acetyl-CoA. ATP + Acetate + CoA <=> AMP + Diphosphate + Acetyl-CoA (R00235, EC 6.2.1.1). Catalysed by acetyl-CoA synthetase: MSHOH_1582.
Step 3: Acetyl-CoA => 5-Methyl-5,6,7,8-tetrahydromethanopterin. Acetyl-CoA + 5,6,7,8-Tetrahydromethanopterin <=> CoA + 5-Methyl-5,6,7,8-tetrahydromethanopterin + CO (R09096). Catalysed by acetyl-CoA decarbonylase/synthase, CODH/ACS complex subunit beta: MSHOH_0737, MSHOH_3262; acetyl-CoA decarbonylase/synthase, CODH/ACS complex subunit delta: MSHOH_0735, MSHOH_3264; acetyl-CoA decarbonylase/synthase, CODH/ACS complex subunit gamma: MSHOH_0734, MSHOH_3265.
Step 4: 5-Methyl-5,6,7,8-tetrahydromethanopterin + Coenzyme M => 2-(Methylthio)ethanesulfonate. Reaction R04347 (MSHOH_1015, MSHOH_1254, MSHOH_3855, MSHOH_3854, MSHOH_3853, MSHOH_3852, MSHOH_3851, MSHOH_3856, MSHOH_3857, MSHOH_1253, MSHOH_3858), as in step 6 of module M00567.
Step 5: 2-(Methylthio)ethanesulfonate + Coenzyme B => Methane + Coenzyme M 7-mercaptoheptanoylthreonine-phosphate heterodisulfide. Reaction R04541 (MSHOH_0084, MSHOH_0080, MSHOH_0083), as in step 7 of module M00567.
Step 6: Coenzyme M 7-mercaptoheptanoylthreonine-phosphate heterodisulfide => Coenzyme B + Coenzyme M. Reaction R11931 (MSHOH_1419, MSHOH_1797, MSHOH_0417, MSHOH_1798, MSHOH_0418, MSHOH_1799, MSHOH_1117, MSHOH_1119, MSHOH_1118), as in step 8 of module M00567. Alternatively: Reaction R04540 (MSHOH_3536, MSHOH_3537), as in step 8 of module M00567. Alternatively: Reaction R11928 (MSHOH_1419, MSHOH_1797, MSHOH_0417, MSHOH_1798, MSHOH_0418, MSHOH_1799), as in step 8 of module M00567. Alternatively: Reaction R11943 (MSHOH_1419, MSHOH_1797, MSHOH_0417, MSHOH_1798, MSHOH_0418, MSHOH_1799, MSHOH_1796), as in step 8 of module M00567. Alternatively: Reaction R11944 (MSHOH_1795, MSHOH_1419, MSHOH_1797, MSHOH_0417, MSHOH_1798, MSHOH_0418, MSHOH_1799, MSHOH_1796, MSHOH_1794), as in step 8 of module M00567.

[Glycolysis (Embden-Meyerhof pathway), glucose => pyruvate (module M00001, complete in this genome)]
Step 1: alpha-D-Glucose => alpha-D-Glucose 6-phosphate. alpha-D-Glucose + ADP <=> alpha-D-Glucose 6-phosphate + AMP (R09085, EC 2.7.1.147). Catalysed by ADP-dependent phosphofructokinase/glucokinase: MSHOH_0977, MSHOH_0978.
Step 2: alpha-D-Glucose 6-phosphate <=> D-Fructose 6-phosphate (R13199, EC 5.3.1.9). Catalysed by glucose-6-phosphate isomerase, archaeal: MSHOH_3394.
Step 3: D-Fructose 6-phosphate => D-Fructose 1,6-bisphosphate. ADP + D-Fructose 6-phosphate <=> AMP + D-Fructose 1,6-bisphosphate (R05805, EC 2.7.1.146). Catalysed by ADP-dependent phosphofructokinase/glucokinase: MSHOH_0977, MSHOH_0978.
Step 4: D-Fructose 1,6-bisphosphate <=> Glycerone phosphate + D-Glyceraldehyde 3-phosphate (R01068, EC 4.1.2.13). Catalysed by fructose-bisphosphate aldolase / 6-deoxy-5-ketofructose 1-phosphate synthase: MSHOH_0711; fructose-bisphosphate aldolase / 2-amino-3,7-dideoxy-D-threo-hept-6-ulosonate synthase: MSHOH_0050, MSHOH_3760.
Step 5: Glycerone phosphate <=> D-Glyceraldehyde 3-phosphate. D-Glyceraldehyde 3-phosphate <=> Glycerone phosphate (R01015, EC 5.3.1.1). Catalysed by triosephosphate isomerase (TIM): MSHOH_0038.
Step 6: D-Glyceraldehyde 3-phosphate <=> 3-Phospho-D-glyceroyl phosphate. D-Glyceraldehyde 3-phosphate + Orthophosphate + NAD+ <=> 3-Phospho-D-glyceroyl phosphate + NADH + H+ (R01061, EC 1.2.1.59). Catalysed by glyceraldehyde-3-phosphate dehydrogenase (NAD(P)+) (phosphorylating): MSHOH_1621, MSHOH_2523. Alternatively: D-Glyceraldehyde 3-phosphate + Orthophosphate + NADP+ <=> 3-Phospho-D-glyceroyl phosphate + NADPH + H+ (R01063, EC 1.2.1.59). Catalysed by glyceraldehyde-3-phosphate dehydrogenase (NAD(P)+) (phosphorylating): MSHOH_1621, MSHOH_2523.
Step 7: 3-Phospho-D-glyceroyl phosphate <=> 3-Phospho-D-glycerate. ATP + 3-Phospho-D-glycerate <=> ADP + 3-Phospho-D-glyceroyl phosphate (R01512, EC 2.7.2.3). Catalysed by phosphoglycerate kinase: MSHOH_0958, MSHOH_2524.
Step 8: 3-Phospho-D-glycerate <=> 2-Phospho-D-glycerate. 2-Phospho-D-glycerate <=> 3-Phospho-D-glycerate (R01518, EC 5.4.2.11, 5.4.2.12). Catalysed by 2,3-bisphosphoglycerate-dependent phosphoglycerate mutase: MSHOH_2351; 2,3-bisphosphoglycerate-independent phosphoglycerate mutase: MSHOH_0495, MSHOH_2520; 2,3-bisphosphoglycerate-independent phosphoglycerate mutase: MSHOH_3991.
Step 9: 2-Phospho-D-glycerate <=> Phosphoenolpyruvate. 2-Phospho-D-glycerate <=> Phosphoenolpyruvate + H2O (R00658, EC 4.2.1.11). Catalysed by enolase 1/2/3: MSHOH_1848.
Step 10: Phosphoenolpyruvate => Pyruvate. ATP + Pyruvate <=> ADP + Phosphoenolpyruvate (R00200, EC 2.7.1.40). Catalysed by pyruvate kinase: MSHOH_0710.

[Methanogenesis, methylamine/dimethylamine/trimethylamine => methane (module M00563, complete in this genome)]
Step 1: Methylamine => 2-(Methylthio)ethanesulfonate. Methylamine + Coenzyme M <=> Ammonia + 2-(Methylthio)ethanesulfonate (R09998, EC 2.1.1.247, 2.1.1.248). Catalysed by [methyl-Co(III) methylamine-specific corrinoid protein]:coenzyme M methyltransferase: MSHOH_3972; methylamine---corrinoid protein Co-methyltransferase: MSHOH_1819, MSHOH_3974; monomethylamine corrinoid protein: MSHOH_1818, MSHOH_3973.
Step 2: New starting compound: Dimethylamine => 2-(Methylthio)ethanesulfonate. Dimethylamine + Coenzyme M <=> 2-(Methylthio)ethanesulfonate + Methylamine (R09999, EC 2.1.1.247, 2.1.1.249). Catalysed by [methyl-Co(III) methylamine-specific corrinoid protein]:coenzyme M methyltransferase: MSHOH_3972; dimethylamine---corrinoid protein Co-methyltransferase: MSHOH_1542, MSHOH_2132, MSHOH_3685; dimethylamine corrinoid protein: MSHOH_1541, MSHOH_2133, MSHOH_3690.
Step 3: New starting compound: Trimethylamine => 2-(Methylthio)ethanesulfonate. Trimethylamine + Coenzyme M <=> 2-(Methylthio)ethanesulfonate + Dimethylamine (R09124, EC 2.1.1.247, 2.1.1.250). Catalysed by [methyl-Co(III) methylamine-specific corrinoid protein]:coenzyme M methyltransferase: MSHOH_3972; trimethylamine---corrinoid protein Co-methyltransferase: MSHOH_3689; trimethylamine corrinoid protein: MSHOH_3688.
Step 4: 2-(Methylthio)ethanesulfonate + Coenzyme B => Methane + Coenzyme M 7-mercaptoheptanoylthreonine-phosphate heterodisulfide. Reaction R04541 (MSHOH_0084, MSHOH_0080, MSHOH_0083), as in step 7 of module M00567.
Step 5: Coenzyme M 7-mercaptoheptanoylthreonine-phosphate heterodisulfide => Coenzyme B. Reaction R11931 (MSHOH_1419, MSHOH_1797, MSHOH_0417, MSHOH_1798, MSHOH_0418, MSHOH_1799, MSHOH_1117, MSHOH_1119, MSHOH_1118), as in step 8 of module M00567. Alternatively: Reaction R04540 (MSHOH_3536, MSHOH_3537), as in step 8 of module M00567. Alternatively: Reaction R11928 (MSHOH_1419, MSHOH_1797, MSHOH_0417, MSHOH_1798, MSHOH_0418, MSHOH_1799), as in step 8 of module M00567. Alternatively: Reaction R11943 (MSHOH_1419, MSHOH_1797, MSHOH_0417, MSHOH_1798, MSHOH_0418, MSHOH_1799, MSHOH_1796), as in step 8 of module M00567. Alternatively: Reaction R11944 (MSHOH_1795, MSHOH_1419, MSHOH_1797, MSHOH_0417, MSHOH_1798, MSHOH_0418, MSHOH_1799, MSHOH_1796, MSHOH_1794), as in step 8 of module M00567.

[Serine biosynthesis, glycerate-3P => serine (module M00020, complete in this genome)]
Step 1: 3-Phospho-D-glycerate => 3-Phosphonooxypyruvate. 3-Phospho-D-glycerate + NAD+ <=> 3-Phosphonooxypyruvate + NADH + H+ (R01513, EC 1.1.1.95). Catalysed by D-3-phosphoglycerate dehydrogenase / 2-oxoglutarate reductase: MSHOH_3636.
Step 2: 3-Phosphonooxypyruvate => O-Phospho-L-serine. O-Phospho-L-serine + 2-Oxoglutarate <=> 3-Phosphonooxypyruvate + L-Glutamate (R04173, EC 2.6.1.52). Catalysed by phosphoserine aminotransferase: MSHOH_2218.
Step 3: O-Phospho-L-serine => L-Serine. O-Phospho-L-serine + H2O <=> L-Serine + Orthophosphate (R00582, EC 3.1.3.3). Catalysed by phosphoserine phosphatase: MSHOH_0248.

[Citrate cycle, first carbon oxidation, oxaloacetate => 2-oxoglutarate (module M00010, complete in this genome)]
Step 1: Oxaloacetate + Acetyl-CoA <=> Citrate. Citrate + CoA <=> Acetyl-CoA + H2O + Oxaloacetate (R00351, EC 2.3.3.1, 2.3.3.3). Catalysed by citrate synthase: MSHOH_3877; citrate (Re)-synthase: MSHOH_0397.
Step 2: Citrate => Isocitrate. Citrate <=> cis-Aconitate + H2O (R01325, EC 4.2.1.3). Catalysed by aconitate hydratase: MSHOH_3876. Then: Isocitrate <=> cis-Aconitate + H2O (R01900, EC 4.2.1.3). Catalysed by aconitate hydratase: MSHOH_3876. Alternatively: Citrate <=> Isocitrate (R01324, EC 4.2.1.3). Catalysed by aconitate hydratase: MSHOH_3876.
Step 3: Isocitrate <=> 2-Oxoglutarate. Isocitrate + NAD+ <=> 2-Oxoglutarate + CO2 + NADH + H+ (R00709, EC 1.1.1.41). Catalysed by isocitrate dehydrogenase (NAD+): MSHOH_0396.

[Acetyl-CoA pathway, CO2 => acetyl-CoA (module M00422, complete in this genome)]
Step 1: CO2 <=> CO. CO + H2O + 2 Oxidized ferredoxin <=> CO2 + 2 Reduced ferredoxin + 2 H+ (R07157, EC 1.2.7.4). Catalysed by anaerobic carbon-monoxide dehydrogenase, CODH/ACS complex subunit alpha: MSHOH_0739, MSHOH_3260; anaerobic carbon-monoxide dehydrogenase, CODH/ACS complex subunit epsilon: MSHOH_0738, MSHOH_3261; anaerobic carbon-monoxide dehydrogenase iron sulfur subunit: MSHOH_2497; anaerobic carbon-monoxide dehydrogenase catalytic subunit: MSHOH_2496, MSHOH_3023, MSHOH_3042.
Step 2: CO => Acetyl-CoA. Reaction R09096 (MSHOH_0737, MSHOH_3262, MSHOH_0735, MSHOH_3264, MSHOH_0734, MSHOH_3265), as in step 3 of module M00357. Alternatively: Acetyl-CoA + Tetrahydrosarcinapterin <=> CoA + 5-Methyl-H4SPT + CO (R10219). Catalysed by acetyl-CoA decarbonylase/synthase, CODH/ACS complex subunit beta: MSHOH_0737, MSHOH_3262; acetyl-CoA decarbonylase/synthase, CODH/ACS complex subunit delta: MSHOH_0735, MSHOH_3264; acetyl-CoA decarbonylase/synthase, CODH/ACS complex subunit gamma: MSHOH_0734, MSHOH_3265.

[Pentose phosphate pathway, archaea, fructose-6P => ribose-5P (module M00580, complete in this genome)]
Step 1: D-Fructose 6-phosphate <=> D-arabino-Hex-3-ulose 6-phosphate. D-arabino-Hex-3-ulose 6-phosphate <=> D-Fructose 6-phosphate (R05339, EC 5.3.1.27). Catalysed by 6-phospho-3-hexuloisomerase: MSHOH_2954; 3-hexulose-6-phosphate synthase / 6-phospho-3-hexuloisomerase: MSHOH_0117.
Step 2: D-arabino-Hex-3-ulose 6-phosphate <=> D-Ribulose 5-phosphate. D-Ribulose 5-phosphate + Formaldehyde <=> D-arabino-Hex-3-ulose 6-phosphate (R05338, EC 4.1.2.43). Catalysed by bifunctional enzyme Fae/Hps: MSHOH_0037; 3-hexulose-6-phosphate synthase / 6-phospho-3-hexuloisomerase: MSHOH_0117.
Step 3: D-Ribulose 5-phosphate <=> D-Ribose 5-phosphate. D-Ribose 5-phosphate <=> D-Ribulose 5-phosphate (R01056, EC 5.3.1.6). Catalysed by ribose 5-phosphate isomerase A: MSHOH_2065.

[Cysteine biosynthesis, serine => cysteine (module M00021, complete in this genome)]
Step 1: L-Serine => O-Acetyl-L-serine. L-Serine + Acetyl-CoA <=> O-Acetyl-L-serine + CoA (R00586, EC 2.3.1.30). Catalysed by serine O-acetyltransferase: MSHOH_1977.
Step 2: O-Acetyl-L-serine + Hydrogen sulfide => L-Cysteine. O-Acetyl-L-serine + Hydrogen sulfide <=> L-Cysteine + Acetate (R00897, EC 2.5.1.47). Catalysed by cysteine synthase: MSHOH_1976.

[CAM (Crassulacean acid metabolism), dark (module M00168, complete in this genome)]
Step 1: Phosphoenolpyruvate + CO2 => Oxaloacetate. Orthophosphate + Oxaloacetate <=> H2O + Phosphoenolpyruvate + CO2 (R00345, EC 4.1.1.31). Catalysed by phosphoenolpyruvate carboxylase: MSHOH_1759.
Step 2: Oxaloacetate <=> (S)-Malate. (S)-Malate + NAD+ <=> Oxaloacetate + NADH + H+ (R00342, EC 1.1.1.37). Catalysed by malate dehydrogenase: MSHOH_3396.

[Reductive citrate cycle (Arnon-Buchanan cycle) (module M00173, partly present)]
Step 1: Acetyl-CoA <=> Pyruvate. 2 Reduced ferredoxin + Acetyl-CoA + CO2 + 2 H+ <=> 2 Oxidized ferredoxin + Pyruvate + CoA (R01196, EC 1.2.7.1, 1.2.7.11). Catalysed by pyruvate ferredoxin oxidoreductase alpha subunit: MSHOH_4070; pyruvate ferredoxin oxidoreductase beta subunit: MSHOH_2346, MSHOH_4071; pyruvate ferredoxin oxidoreductase delta subunit: MSHOH_4069; pyruvate ferredoxin oxidoreductase gamma subunit: MSHOH_4068; 2-oxoglutarate/2-oxoacid ferredoxin oxidoreductase subunit alpha: MSHOH_1141; 2-oxoglutarate/2-oxoacid ferredoxin oxidoreductase subunit beta: MSHOH_1140.
Step 2: Pyruvate => Phosphoenolpyruvate. ATP + Pyruvate + H2O <=> AMP + Phosphoenolpyruvate + Orthophosphate (R00199, EC 2.7.9.2). Catalysed by pyruvate, water dikinase: MSHOH_0865, MSHOH_1694, MSHOH_2521. Alternatively: ATP + Pyruvate + Orthophosphate <=> AMP + Phosphoenolpyruvate + Diphosphate (R00206, EC 2.7.9.1). Catalysed by pyruvate, orthophosphate dikinase: MSHOH_3621.
Step 3: Phosphoenolpyruvate => Oxaloacetate. Reaction R00345 (MSHOH_1759), as in step 1 of module M00168.
Alternative to steps 2-3: Pyruvate => Oxaloacetate. ATP + Pyruvate + HCO3- <=> ADP + Orthophosphate + Oxaloacetate (R00344, EC 6.4.1.1). Catalysed by pyruvate carboxylase subunit A: MSHOH_3547; pyruvate carboxylase subunit B: MSHOH_3548.
Step 4: Oxaloacetate <=> (S)-Malate. Reaction R00342 (MSHOH_3396), as in step 2 of module M00168.
Step 5: (S)-Malate <=> Fumarate. (S)-Malate <=> Fumarate + H2O (R01082, EC 4.2.1.2). Catalysed by fumarate hydratase subunit alpha: MSHOH_2394; fumarate hydratase subunit beta: MSHOH_2393; fumarate hydratase, class II: MSHOH_2983.
Step 6: Fumarate <=> Succinate. Reaction R02164 or R00402. No gene is listed for this step.
Step 7: Succinate <=> Succinyl-CoA. Reaction R00405. No gene is listed for this step.
Step 8: Succinyl-CoA <=> 2-Oxoglutarate. 2 Reduced ferredoxin + Succinyl-CoA + CO2 + 2 H+ <=> 2 Oxidized ferredoxin + 2-Oxoglutarate + CoA (R01197, EC 1.2.7.11, 1.2.7.3). Catalysed by 2-oxoglutarate/2-oxoacid ferredoxin oxidoreductase subunit alpha: MSHOH_1141; 2-oxoglutarate/2-oxoacid ferredoxin oxidoreductase subunit beta: MSHOH_1140.
Step 9: 2-Oxoglutarate <=> Isocitrate. Reaction R00267. No gene is listed for this step.
Step 10: Isocitrate => cis-Aconitate. Reaction R01900 (MSHOH_3876), as in step 2 of module M00010.
Step 11: cis-Aconitate => Citrate. Reaction R01325 (MSHOH_3876), as in step 2 of module M00010.
Step 12: Citrate => (3S)-Citryl-CoA. Reaction R01322. No gene is listed for this step.
Step 13: (3S)-Citryl-CoA => Oxaloacetate + Acetyl-CoA. Reaction R00354. No gene is listed for this step.

[Reductive pentose phosphate cycle (Calvin cycle) (module M00165, partly present)]
Step 1: CO2 + D-Ribulose 1,5-bisphosphate => 3-Phospho-D-glycerate. D-Ribulose 1,5-bisphosphate + CO2 + H2O <=> 2 3-Phospho-D-glycerate (R00024, EC 4.1.1.39). Catalysed by ribulose-bisphosphate carboxylase large chain: MSHOH_0075.
Step 2: 3-Phospho-D-glycerate <=> 3-Phospho-D-glyceroyl phosphate. Reaction R01512 (MSHOH_0958, MSHOH_2524), as in step 7 of module M00001.
Step 3: 3-Phospho-D-glyceroyl phosphate <=> D-Glyceraldehyde 3-phosphate. Reaction R01061 (MSHOH_1621, MSHOH_2523), as in step 6 of module M00001. Alternatively: Reaction R01063 (MSHOH_1621, MSHOH_2523), as in step 6 of module M00001.
Step 4: D-Glyceraldehyde 3-phosphate <=> Glycerone phosphate. Reaction R01015 (MSHOH_0038), as in step 5 of module M00001.
Step 5: D-Glyceraldehyde 3-phosphate + Glycerone phosphate <=> D-Fructose 1,6-bisphosphate. Reaction R01068 (MSHOH_0711, MSHOH_0050, MSHOH_3760), as in step 4 of module M00001.
Step 6: D-Fructose 1,6-bisphosphate => D-Fructose 6-phosphate. D-Fructose 1,6-bisphosphate + H2O <=> D-Fructose 6-phosphate + Orthophosphate (R00762, EC 3.1.3.11). Catalysed by fructose-1,6-bisphosphatase II: MSHOH_3145.
Step 7: D-Fructose 6-phosphate + D-Glyceraldehyde 3-phosphate <=> D-Erythrose 4-phosphate + D-Xylulose 5-phosphate. Reaction R01067. No gene is listed for this step.
Step 8: D-Erythrose 4-phosphate + Glycerone phosphate => Sedoheptulose 1,7-bisphosphate. Reaction R01829. No gene is listed for this step.
Step 9: From the product of step 7: D-Erythrose 4-phosphate + D-Fructose 6-phosphate <=> Sedoheptulose 7-phosphate + D-Glyceraldehyde 3-phosphate. Reaction R08575. No gene is listed for this step.
Step 10: From the product of step 8: Sedoheptulose 1,7-bisphosphate => Sedoheptulose 7-phosphate. Reaction R01845. No gene is listed for this step.
Step 11: Sedoheptulose 7-phosphate + D-Glyceraldehyde 3-phosphate <=> D-Ribose 5-phosphate + D-Xylulose 5-phosphate. Reaction R01641. No gene is listed for this step.
Step 12: D-Ribose 5-phosphate <=> D-Ribulose 5-phosphate. Reaction R01056 (MSHOH_2065), as in step 3 of module M00580.
Step 13: From the product of step 11: D-Xylulose 5-phosphate <=> D-Ribulose 5-phosphate. Reaction R01529. No gene is listed for this step.
Step 14: D-Ribulose 5-phosphate => D-Ribulose 1,5-bisphosphate. Reaction R01523. No gene is listed for this step.

[Formaldehyde assimilation, serine pathway (module M00346, partly present)]
Step 1: Glycine => L-Serine. 5,10-Methylenetetrahydrofolate + Glycine + H2O <=> Tetrahydrofolate + L-Serine (R00945, EC 2.1.2.1). Catalysed by glycine hydroxymethyltransferase: MSHOH_3065.
Step 2: L-Serine => Hydroxypyruvate. Reaction R00588. No gene is listed for this step.
Step 3: Hydroxypyruvate => D-Glycerate. Reaction R01388. No gene is listed for this step.
Step 4: D-Glycerate => 2-Phospho-D-glycerate. D-Glycerate + ATP <=> 2-Phospho-D-glycerate + ADP (R08572, EC 2.7.1.165). Catalysed by glycerate 2-kinase: MSHOH_0757.
Step 5: 2-Phospho-D-glycerate <=> Phosphoenolpyruvate. Reaction R00658 (MSHOH_1848), as in step 9 of module M00001.
Step 6: Phosphoenolpyruvate => Oxaloacetate. Reaction R00345 (MSHOH_1759), as in step 1 of module M00168.
Step 7: Oxaloacetate <=> (S)-Malate. Reaction R00342 (MSHOH_3396), as in step 2 of module M00168.
Step 8: (S)-Malate => L-Malyl-CoA. Reaction R01256. No gene is listed for this step.
Step 9: L-Malyl-CoA <=> Glyoxylate. Reaction R00473. No gene is listed for this step.
Step 10: Glyoxylate => Glycine. Reaction R00588. No gene is listed for this step.

[Further reactions]
Acetoacetyl-CoA <=> Acetyl-CoA. 2 Acetyl-CoA <=> CoA + Acetoacetyl-CoA (R00238, EC 2.3.1.9). Catalysed by acetyl-CoA C-acetyltransferase: MSHOH_0523.
D-Ribulose 1,5-bisphosphate => 2-Phosphoglycolate + 3-Phospho-D-glycerate. D-Ribulose 1,5-bisphosphate + Oxygen <=> 3-Phospho-D-glycerate + 2-Phosphoglycolate (R03140, EC 4.1.1.39). Catalysed by ribulose-bisphosphate carboxylase large chain: MSHOH_0075.
Hydrogen peroxide => Oxygen. 2 Hydrogen peroxide <=> Oxygen + 2 H2O (R00009, EC 1.11.1.6). Catalysed by catalase: MSHOH_3412.
(S)-Malate <=> Pyruvate. (S)-Malate + NAD+ <=> Pyruvate + CO2 + NADH + H+ (R00214, EC 1.1.1.38). Catalysed by malate dehydrogenase (oxaloacetate-decarboxylating): MSHOH_2675.
10-Formyltetrahydrofolate => 5,10-Methenyltetrahydrofolate. 5,10-Methenyltetrahydrofolate + H2O <=> 10-Formyltetrahydrofolate + H+ (R01655, EC 3.5.4.9). Catalysed by methylenetetrahydrofolate dehydrogenase (NADP+) / methenyltetrahydrofolate cyclohydrolase: MSHOH_3064.
5,10-Methenyltetrahydrofolate => 5,10-Methylenetetrahydrofolate. 5,10-Methylenetetrahydrofolate + NADP+ <=> 5,10-Methenyltetrahydrofolate + NADPH (R01220, EC 1.5.1.5). Catalysed by methylenetetrahydrofolate dehydrogenase (NADP+) / methenyltetrahydrofolate cyclohydrolase: MSHOH_3064.
5,10-Methylenetetrahydrofolate => 5-Methyltetrahydrofolate. 5-Methyltetrahydrofolate + NAD+ <=> 5,10-Methylenetetrahydrofolate + NADH + H+ (R07168, EC 1.5.1.54). Catalysed by methylenetetrahydrofolate reductase (NADH): MSHOH_3061.
5-Methyltetrahydrofolate + CO => Acetyl-CoA + Tetrahydrofolate. Tetrahydrofolate + Acetyl-CoA <=> 5-Methyltetrahydrofolate + CoA + CO (R10243, EC 2.1.1.258, 2.3.1.169). Catalysed by acetyl-CoA decarbonylase/synthase, CODH/ACS complex subunit delta: MSHOH_0735, MSHOH_3264; acetyl-CoA decarbonylase/synthase, CODH/ACS complex subunit gamma: MSHOH_0734, MSHOH_3265.
Fumarate <=> Succinate. Fumarate + Coenzyme M + Coenzyme B <=> Succinate + Coenzyme M 7-mercaptoheptanoylthreonine-phosphate heterodisulfide (R10660, EC 1.3.4.1). Catalysed by fumarate reductase (CoM/CoB) subunit B: MSHOH_0025.
Methanol => 2-(Methylthio)ethanesulfonate. Methanol + Coenzyme M <=> 2-(Methylthio)ethanesulfonate + H2O (R09098, EC 2.1.1.246, 2.1.1.90). Catalysed by methanol---5-hydroxybenzimidazolylcobamide Co-methyltransferase: MSHOH_0282, MSHOH_1348, MSHOH_3746; [methyl-Co(III) methanol/glycine betaine-specific corrinoid protein]:coenzyme M methyltransferase: MSHOH_0293, MSHOH_0908, MSHOH_1347, MSHOH_1564, MSHOH_3370, MSHOH_3435; methanol corrinoid protein: MSHOH_0283, MSHOH_1349, MSHOH_3745.
D-Ribose 5-phosphate <=> 5-Phospho-alpha-D-ribose 1-diphosphate. ATP + D-Ribose 5-phosphate <=> AMP + 5-Phospho-alpha-D-ribose 1-diphosphate (R01049, EC 2.7.6.1). Catalysed by ribose-phosphate pyrophosphokinase: MSHOH_3123.
(Z)-But-2-ene-1,2,3-tricarboxylate <=> (2S,3R)-3-Hydroxybutane-1,2,3-tricarboxylate. (2S,3R)-3-Hydroxybutane-1,2,3-tricarboxylate <=> (Z)-But-2-ene-1,2,3-tricarboxylate + H2O (R04425, EC 4.2.1.99). Catalysed by aconitate hydratase A / 2-methylisocitrate dehydratase: MSHOH_3876.
D-Glyceraldehyde => D-Glycerate. D-Glyceraldehyde + H2O + Oxidized ferredoxin <=> D-Glycerate + H+ + Reduced ferredoxin (R08571, EC 1.2.7.5). Catalysed by aldehyde:ferredoxin oxidoreductase: MSHOH_0477, MSHOH_1811, MSHOH_2592.
alpha-D-Glucose 6-phosphate <=> beta-D-Fructose 6-phosphate (R02740, EC 5.3.1.9). Catalysed by glucose-6-phosphate isomerase, archaeal: MSHOH_3394.
Formylmethanofuran => Formate. Formylmethanofuran + H2O <=> Formate + Methanofuran (R08060, EC 1.2.7.12). Catalysed by formylmethanofuran dehydrogenase subunit A: MSHOH_3384, MSHOH_3823; formylmethanofuran dehydrogenase subunit B: MSHOH_1416, MSHOH_3383, MSHOH_3820; formylmethanofuran dehydrogenase subunit C: MSHOH_3385, MSHOH_3822; formylmethanofuran dehydrogenase subunit D: MSHOH_1415, MSHOH_3382, MSHOH_3821; 4Fe-4S ferredoxin: MSHOH_1420, MSHOH_3824; 4Fe-4S ferredoxin: MSHOH_1417, MSHOH_3551; formylmethanofuran dehydrogenase subunit E: MSHOH_0039, MSHOH_3787, MSHOH_3825.
Formate => CO2. Formate + Coenzyme F420 <=> CO2 + Reduced coenzyme F420 (R10797, EC 1.17.98.3). Catalysed by formate dehydrogenase (coenzyme F420) beta subunit: MSHOH_1795; formate dehydrogenase (coenzyme F420) alpha subunit: MSHOH_1794.
Links Coenzyme M + 5-Methyl-H4SPT and 2-(Methylthio)ethanesulfonate + Tetrahydrosarcinapterin. 5-Methyl-H4SPT + Coenzyme M + 2 Sodium cation(side 1) <=> Tetrahydrosarcinapterin + 2-(Methylthio)ethanesulfonate + 2 Sodium cation(side 2) (R12291, EC 7.2.1.4). Catalysed by tetrahydromethanopterin S-methyltransferase subunit A: MSHOH_1015, MSHOH_1254, MSHOH_3855; tetrahydromethanopterin S-methyltransferase subunit B: MSHOH_3854; tetrahydromethanopterin S-methyltransferase subunit C: MSHOH_3853; tetrahydromethanopterin S-methyltransferase subunit D: MSHOH_3852; tetrahydromethanopterin S-methyltransferase subunit E: MSHOH_3851; tetrahydromethanopterin S-methyltransferase subunit F: MSHOH_3856; tetrahydromethanopterin S-methyltransferase subunit G: MSHOH_3857; tetrahydromethanopterin S-methyltransferase subunit H: MSHOH_1253, MSHOH_3858.
Formaldehyde => Formate. Formaldehyde + NAD+ + H2O <=> Formate + NADH + H+ (R00604, EC 1.2.1.46). Catalysed by glutathione-independent formaldehyde dehydrogenase: MSHOH_0659.
Formaldehyde => 5,10-Methylenetetrahydromethanopterin. 5,6,7,8-Tetrahydromethanopterin + Formaldehyde <=> 5,10-Methylenetetrahydromethanopterin + H2O (R08058, EC 4.2.1.147). Catalysed by bifunctional enzyme Fae/Hps: MSHOH_0037.

[Modules complete in this genome]
Serine biosynthesis, glycerate-3P => serine (M00020)
Cysteine biosynthesis, serine => cysteine (M00021)
Methanogenesis, methanol => methane (M00356)
Methanogenesis, acetate => methane (M00357)
Citrate cycle, first carbon oxidation, oxaloacetate => 2-oxoglutarate (M00010)
Glycolysis, core module involving three-carbon compounds (M00002)
PRPP biosynthesis, ribose-5P => PRPP (M00005)
Glycolysis (Embden-Meyerhof pathway), glucose => pyruvate (M00001)
Acetyl-CoA pathway, CO2 => acetyl-CoA (M00422)
Methanogenesis, methylamine/dimethylamine/trimethylamine => methane (M00563)
Methanogenesis, CO2 => methane (M00567)
Phosphate acetyltransferase-acetate kinase pathway, acetyl-CoA => acetate (M00579)
Pentose phosphate pathway, archaea, fructose-6P => ribose-5P (M00580)
CAM (Crassulacean acid metabolism), dark (M00168)
Pyruvate oxidation, pyruvate => acetyl-CoA (M00307)
